Pantothenate and CoA biosynthesis in Acinetobacter equi
Subsystem of KBase model GCF_001307195.1, a genome-scale metabolic model of Acinetobacter equi. It holds 11 reactions and 8 genes.
The model file names no subsystems; reactions are grouped by the subsystem or pathway that their identifiers have in BiGG, VMH, KEGG or MetaCyc, so a group may be only a fragment of its pathway.

1. CoA:apo-[acyl-carrier-protein] pantetheinephosphotransferase (rxn06023_c0), EC 2.7.8.-, 2.7.8.7
   CoA + apo-ACP <=> Adenosine 3-5-bisphosphate + ACP  (cytosol)
   Genes: AOY20_RS09645

2. ATP:pantothenate 4'-phosphotransferase (rxn12510_c0), EC 2.7.1.33
   ATP + PAN <=> ADP + H+ + 4-phosphopantothenate  (cytosol)
   Genes: AOY20_RS00685

3. (R)-4'-Phosphopantothenate:L-cysteine ligase (rxn09177_c0), EC 6.3.2.5
   CTP + L-Cysteine + 4-phosphopantothenate => PPi + CMP + 2 H+ + (R)-4'-Phosphopantothenoyl-L-cysteine  (cytosol)
   Genes: AOY20_RS06205

4. N-[(R)-4'-Phosphopantothenoyl]-L-cysteine carboxy-lyase (rxn02341_c0), EC 4.1.1.36
   H+ + (R)-4'-Phosphopantothenoyl-L-cysteine => CO2 + Phosphopantetheine  (cytosol)
   Genes: AOY20_RS06205

5. ATP:pantetheine-4'-phosphate adenylyltransferase (rxn02175_c0), EC 2.7.7.3
   ATP + Phosphopantetheine <=> PPi + Dephospho-CoA  (cytosol)
   Genes: AOY20_RS07575

6. ATP:dephospho-CoA 3'-phosphotransferase (rxn00100_c0), EC 2.7.1.24
   ATP + Dephospho-CoA => ADP + CoA + H+  (cytosol)
   Genes: AOY20_RS05490

7. (R)-4'-Phosphopantothenate:L-cysteine ligase (rxn12512_c0), EC 6.3.2.5, 6.3.2.51
   ATP + L-Cysteine + 4-phosphopantothenate => PPi + AMP + 2 H+ + (R)-4'-Phosphopantothenoyl-L-cysteine  (cytosol)
   Genes: AOY20_RS06205

8. (R)-Pantoate:NADP+ 2-oxidoreductase (rxn01790_c0), EC 1.1.1.169
   NADP + Pantoate <=> NADPH + H+ + 2-Dehydropantoate  (cytosol)
   Genes: AOY20_RS01525

9. 5,10-Methylenetetrahydrofolate:3-methyl-2-oxobutanoate hydroxymethyltransferase (rxn00912_c0), EC 2.1.2.11
   H2O + 3-Methyl-2-oxobutanoate + 5-10-Methylenetetrahydrofolate <=> Tetrahydrofolate + 2-Dehydropantoate  (cytosol)
   Genes: AOY20_RS01435

10. 2,3-Dihydroxy-3-methylbutanoate:NADP+ oxidoreductase (isomerizing) (rxn02186_c0), EC 1.1.1.86
   NADPH + H+ + ALCTT <=> NADP + 2,3-Dihydroxy-isovalerate  (cytosol)
   Genes: AOY20_RS01525

11. 2,3-Dihydroxy-3-methylbutanoate hydro-lyase (rxn00898_c0), EC 4.2.1.9
   2,3-Dihydroxy-isovalerate => H2O + 3-Methyl-2-oxobutanoate  (cytosol)
   Genes: AOY20_RS03830

Genes: AOY20_RS06205, AOY20_RS03830, AOY20_RS05490, AOY20_RS07575, AOY20_RS09645, AOY20_RS00685, AOY20_RS01525, AOY20_RS01435